One subsystem of Path2Models BMID000000142634, a genome-scale metabolic model of Lactobacillus johnsonii DPC 6026: 6 reactions and 2 genes.
The model assigns no subsystems; reactions are grouped by the KEGG pathway of their KEGG reaction, so a group may be only a fragment of its pathway. Arrows are two-way because the pipeline did not curate directions.

1. R06859, EC 2.1.1.163
   H(+) + Phylloquinone + S-adenosyl-L-homocysteine <-> S-adenosyl-L-methionine + demethylphylloquinone  (intracellular)
   Genes: LJP_0061

2. R06858, EC 2.5.1.-
   1,4-dihydroxy-2-naphthoate + Phytyl diphosphate <-> diphosphate(3-) + CO(2) + demethylphylloquinone  (intracellular)
   Genes: LJP_1747

3. all-trans-polyprenyl diphosphate:1,4-dihydroxy-2-naphthoate polyprenyltransferase, EC 2.5.1.74
   1,4-dihydroxy-2-naphthoate + all-trans-Octaprenyl diphosphate <-> diphosphate(3-) + CO(2) + 2-Demethylmenaquinone  (intracellular)
   Genes: LJP_1747

4. S-adenosyl-L-methione:demethylmenaquinone methyltransferase, EC 2.1.1.163
   H(+) + S-adenosyl-L-homocysteine + Menaquinone <-> S-adenosyl-L-methionine + 2-Demethylmenaquinone  (intracellular)
   Genes: LJP_0061

5. R08774, EC 2.1.1.201
   S-adenosyl-L-homocysteine + 2-Polyprenyl-3-methyl-6-methoxy-1,4-benzoquinone <-> S-adenosyl-L-methionine + 2-Polyprenyl-6-methoxy-1,4-benzoquinone  (intracellular)
   Genes: LJP_0061

6. methyltransferase, EC 2.1.1.163, 2.1.1.201
   H(+) + S-adenosyl-L-homocysteine + 2-Octaprenyl-3-methyl-6-methoxy-1,4-benzoquinone <-> S-adenosyl-L-methionine + 6-methoxy-2-octaprenyl-1,4-benzoquinone  (intracellular)
   Genes: LJP_0061

Genes: LJP_0061, LJP_1747

Subsystem: Ubiquinone and other terpenoid-quinone biosynthesis